# De Novo Triacylglycerol Biosynthesis TG(i-24:0/i-21:0/i-18:0) (SMP0150082)

Organism: Mus musculus
Category: Metabolite Pathway / Metabolic

## Description
A triglyceride (TG, triacylglycerol, TAG, or triacylglyceride) is an ester derived from glycerol and three fatty acids. Triglycerides are the main constituents of body fat in humans and other animals, as well as vegetable fat. They are also present in the blood to enable the bidirectional transference of adipose fat and blood glucose from the liver, and are a major component of human skin oils. (Wikipedia) De novo biosynthesis of triglycerides is also known as the phosphatidic acid pathway, and it is mainly associated with the liver and adipose tissue. All membrane-localized enzymes are coloured dark green in the image. First, dihydroxyacetone phosphate (or glycerone phosphate) from glycolysis is used by the cytosolic enzyme glycerol-3-phosphate dehydrogenase [NAD(+)] to synthesize sn-glycerol 3-phosphate. Second, the mitochondrial outer membrane enzyme glycerol-3-phosphate acyltransferase esterifies an acyl-group to the sn-1 position of sn-glycerol 3-phosphate to form 1-acyl-sn-glycerol 3-phosphate (lysophosphatidic acid or LPA). The next three steps are localized to the endoplasmic reticulum membrane. The enzyme 1-acyl-sn-glycerol-3-phosphate acyltransferase converts LPA into phosphatidic acid (1,2-diacyl-sn-glycerol 3-phosphate) by esterifying an acyl-group to the sn-2 position of the glycerol backbone. Next, magnesium-dependent phosphatidate phosphatase catalyzes the conversion of phosphatidic acid into diacylglycerol. Last, the enzyme diacylglycerol O-acyltransferase synthesizes triacylglycerol from diacylglycerol and a fatty acyl-CoA.

## Proteins
Glycerol-3-phosphate dehydrogenase [NAD(+)], cytoplasmic (Gpd1, P13707)

## Metabolites
Coenzyme A; DG(i-24:0/i-21:0/0:0); Dihydroxyacetone phosphate; Glycerol 3-phosphate; Hydrogen Ion; Isoheneicosanoyl-CoA; Isooctadecanoyl-CoA; Isotetracosanoyl-CoA; LysoPA(i-24:0/0:0); NAD; NADH; PA(i-24:0/i-21:0); Phosphate; TG(i-24:0/i-21:0/i-18:0); Water

## Reactions among these elements
1. Dihydroxyacetone phosphate + NADH => Glycerol 3-phosphate + NAD; catalysed by Glycerol-3-phosphate dehydrogenase [NAD(+)], cytoplasmic (Gpd1)
2. Isotetracosanoyl-CoA + Glycerol 3-phosphate => Coenzyme A + LysoPA(i-24:0/0:0); catalysed by Glycerol-3-phosphate acyltransferase (Gpam)
3. LysoPA(i-24:0/0:0) + Isoheneicosanoyl-CoA => Coenzyme A + PA(i-24:0/i-21:0); catalysed by 1-Acyl-sn-glycerol-3-phosphate acyltransferase
4. PA(i-24:0/i-21:0) + Water => DG(i-24:0/i-21:0/0:0) + Phosphate; catalysed by Phosphatidate phosphatase
5. DG(i-24:0/i-21:0/0:0) + Isooctadecanoyl-CoA => TG(i-24:0/i-21:0/i-18:0) + Coenzyme A; catalysed by Diacylglycerol O-acyltransferase

## References
PMID 3027100, PMID 3755721, PMID 3015943, PMID 1721057, PMID 16682971, PMID 16141072, PMID 9299423, PMID 14656967, PMID 15367102, PMID 11792863, PMID 11138012, PMID 9789033